Cardiolipin Biosynthesis CL(12:0/a-17:0/i-17:0/25:0) (SMP0192512)

Organism: Homo sapiens
Category: Metabolite Pathway / Metabolic

Description:
Cardiolipin (CL) is an important component of the inner mitochondrial membrane where it constitutes about 20% of the total lipid composition. It is essential for the optimal function of numerous enzymes that are involved in mitochondrial energy metabolism (Wikipedia). Cardiolipin biosynthesis occurs mainly in the mitochondria, but there also exists an alternative synthesis route for CDP-diacylglycerol that takes place in the endoplasmic reticulum. This second route may supplement this pathway. All membrane-localized enzymes are coloured dark green in the image. First, dihydroxyacetone phosphate (or glycerone phosphate) from glycolysis is used by the cytosolic enzyme glycerol-3-phosphate dehydrogenase [NAD(+)] to synthesize sn-glycerol 3-phosphate. Second, the mitochondrial outer membrane enzyme glycerol-3-phosphate acyltransferase esterifies an acyl-group to the sn-1 position of sn-glycerol 3-phosphate to form 1-acyl-sn-glycerol 3-phosphate (lysophosphatidic acid or LPA). Third, the enzyme 1-acyl-sn-glycerol-3-phosphate acyltransferase converts LPA into phosphatidic acid (PA or 1,2-diacyl-sn-glycerol 3-phosphate) by esterifying an acyl-group to the sn-2 position of the glycerol backbone. PA is then transferred to the inner mitochondrial membrane to continue cardiolipin synthesis. Fourth, magnesium-dependent phosphatidate cytidylyltransferase catalyzes the conversion of PA into CDP-diacylglycerol. Fifth, CDP-diacylglycerol--glycerol-3-phosphate 3-phosphatidyltransferase synthesizes phosphatidylglycerophosphate (PGP). Sixth, phosphatidylglycerophosphatase and protein-tyrosine phosphatase dephosphorylates PGP to form phosphatidylglycerol (PG). Last, cardiolipin synthase catalyzes the synthesis of cardiolipin by transferring a phosphatidyl group from a second CDP-diacylglycerol to PG. It requires a divalent metal cation cofactor.

References:
PMID 16678169, PMID 21173190, PMID 22409430, PMID 18238778, PMID 16460752, PMID 24549054, PMID 7772607, PMID 14702039, PMID 17974005